# Metabolic pathways - Comamonas antarctica (part 4 of 8)
KEGG pathway aant01100
Organism: Comamonas antarctica (Prokaryotes > Bacteria > Betaproteobacteria > Comamonas)
Derived from the reference map by orthology, which does not show that the pathway is active here.

Cobalamin biosynthesis, aerobic, uroporphyrinogen III => precorrin 2 => cobyrinate a,c-diamide (module M00925, partly present)
(6) Precorrin 5 <=> Precorrin 6X. Precorrin 6X + Acetate + S-Adenosyl-L-homocysteine <=> Precorrin 5 + S-Adenosyl-L-methionine + H2O (R05219, EC 2.1.1.152). Catalysed by precorrin-6A synthase: HUK68_04440.
(7) Precorrin 6X <=> Precorrin 6Y. Precorrin 6Y + NADP+ <=> Precorrin 6X + NADPH + H+ (R05150, EC 1.3.1.54). Catalysed by precorrin-6A/cobalt-precorrin-6A reductase: HUK68_04420.
(8) Precorrin 6Y <=> Precorrin 8X. 2 S-Adenosyl-L-methionine + Precorrin 6Y <=> 2 S-Adenosyl-L-homocysteine + Precorrin 8X + CO2 (R05149, EC 2.1.1.132). Catalysed by precorrin-6B C5,15-methyltransferase / cobalt-precorrin-6B C5,C15-methyltransferase: cbiE (HUK68_04425).
(9) Precorrin 8X <=> Hydrogenobyrinate (R05177, EC 5.4.99.61). Catalysed by precorrin-8X/cobalt-precorrin-8 methylmutase: HUK68_04405.
(10) Hydrogenobyrinate <=> Hydrogenobyrinate a,c diamide. Hydrogenobyrinate + 2 L-Glutamine + 2 ATP + 2 H2O <=> Hydrogenobyrinate a,c diamide + 2 Orthophosphate + 2 L-Glutamate + 2 ADP (R05224, EC 6.3.5.9). Catalysed by cobyrinic acid a,c-diamide synthase: HUK68_12210.
(11) Hydrogenobyrinate a,c diamide <=> Cob(II)yrinate a,c diamide. Hydrogenobyrinate a,c diamide + Cobalt ion + ATP + H2O <=> Cob(II)yrinate a,c diamide + Orthophosphate + ADP + H+ (R05227, EC 6.6.1.2). Catalysed by cobaltochelatase CobN: cobN (HUK68_19785).

Cobalamin biosynthesis, anaerobic, uroporphyrinogen III => sirohydrochlorin => cobyrinate a,c-diamide (module M00924, partly present)
(1) Uroporphyrinogen III <=> Precorrin 2. Reaction R03194 (cobA, HUK68_05525), as in step 1 of module M00925.
(2) Precorrin 2 <=> Sirohydrochlorin. Reaction R03947. No gene is listed for this step.
(3) Sirohydrochlorin <=> Cobalt-sirohydrochlorin. Sirohydrochlorin + Cobalt ion <=> Cobalt-sirohydrochlorin + 2 H+ (R05807, EC 4.99.1.3). Catalysed by sirohydrochlorin cobaltochelatase: HUK68_09810.
(4) Cobalt-sirohydrochlorin <=> Cobalt-factor III. Cobalt-sirohydrochlorin + S-Adenosyl-L-methionine <=> Cobalt-factor III + S-Adenosyl-L-homocysteine (R05808, EC 2.1.1.151). Catalysed by precorrin-2/cobalt-factor-2 C20-methyltransferase: cobI.
(5) Cobalt-factor III <=> Cobalt-precorrin 4. S-Adenosyl-L-methionine + Cobalt-factor III + Reduced acceptor <=> S-Adenosyl-L-homocysteine + Cobalt-precorrin 4 + Acceptor (R11580, EC 2.1.1.272). Catalysed by precorrin-3B C17-methyltransferase / cobalt-factor III methyltransferase: cobJ.
(6) Cobalt-precorrin 4 <=> Cobalt-precorrin 5A. Cobalt-precorrin 4 + S-Adenosyl-L-methionine <=> Cobalt-precorrin 5A + S-Adenosyl-L-homocysteine (R05810, EC 2.1.1.271). Catalysed by precorrin-4/cobalt-precorrin-4 C11-methyltransferase: cobM.
(7) Cobalt-precorrin 5A <=> Cobalt-precorrin 5B. Cobalt-precorrin 5A + H2O <=> Cobalt-precorrin 5B + Acetaldehyde (R07772, EC 3.7.1.12). Catalysed by cobalt-precorrin 5A hydrolase: HUK68_04430.
(8) Cobalt-precorrin 5B <=> Cobalt-precorrin 6. Reaction R07773. No gene is listed for this step.
(9) Cobalt-precorrin 6 <=> Cobalt-dihydro-precorrin 6. Cobalt-precorrin 6 + NADH + H+ <=> Cobalt-dihydro-precorrin 6 + NAD+ (R05812, EC 1.3.1.106). Catalysed by precorrin-6A/cobalt-precorrin-6A reductase: HUK68_04420.
(10) Cobalt-dihydro-precorrin 6 <=> Cobalt-precorrin 7. Cobalt-dihydro-precorrin 6 + S-Adenosyl-L-methionine <=> Cobalt-precorrin 7 + S-Adenosyl-L-homocysteine + CO2 (R07774, EC 2.1.1.196). Catalysed by precorrin-6B C5,15-methyltransferase / cobalt-precorrin-6B C5,C15-methyltransferase: cbiE.
(11) Cobalt-precorrin 7 <=> Cobalt-precorrin 8. Cobalt-precorrin 7 + S-Adenosyl-L-methionine <=> Cobalt-precorrin 8 + S-Adenosyl-L-homocysteine (R07775, EC 2.1.1.289). Catalysed by precorrin-6B C5,15-methyltransferase / cobalt-precorrin-6B C5,C15-methyltransferase: cbiE.
(12) Cobalt-precorrin 8 <=> Cobyrinate (R05814, EC 5.4.99.60). Catalysed by precorrin-8X/cobalt-precorrin-8 methylmutase: HUK68_04405.
(13) Cobyrinate <=> Cob(II)yrinate a,c diamide. Cobyrinate + 2 L-Glutamine + 2 ATP + 2 H2O <=> Cob(II)yrinate a,c diamide + 2 L-Glutamate + 2 ADP + 2 Orthophosphate (R05815, EC 6.3.5.11). Catalysed by cobyrinic acid a,c-diamide synthase: HUK68_12210.

KDO2-lipid A biosynthesis, Raetz pathway, LpxL-LpxM type (module M00060, partly present)
(1) UDP-N-acetyl-alpha-D-glucosamine <=> UDP-3-O-(3-hydroxytetradecanoyl)-N-acetylglucosamine. (3R)-3-Hydroxytetradecanoyl-[acyl-carrier protein] + UDP-N-acetyl-alpha-D-glucosamine <=> Acyl-carrier protein + UDP-3-O-(3-hydroxytetradecanoyl)-N-acetylglucosamine (R04567, EC 2.3.1.129). Catalysed by UDP-N-acetylglucosamine acyltransferase: lpxA (HUK68_13070).
(2) UDP-3-O-(3-hydroxytetradecanoyl)-N-acetylglucosamine <=> UDP-3-O-(3-hydroxytetradecanoyl)-D-glucosamine. UDP-3-O-(3-hydroxytetradecanoyl)-N-acetylglucosamine + H2O <=> UDP-3-O-(3-hydroxytetradecanoyl)-D-glucosamine + Acetate (R04587, EC 3.5.1.108). Catalysed by UDP-3-O-[3-hydroxymyristoyl] N-acetylglucosamine deacetylase: HUK68_02340.
(3) UDP-3-O-(3-hydroxytetradecanoyl)-D-glucosamine <=> UDP-2,3-bis(3-hydroxytetradecanoyl)glucosamine. UDP-3-O-(3-hydroxytetradecanoyl)-D-glucosamine + (3R)-3-Hydroxytetradecanoyl-[acyl-carrier protein] <=> UDP-2,3-bis(3-hydroxytetradecanoyl)glucosamine + Acyl-carrier protein (R04550, EC 2.3.1.191). Catalysed by UDP-3-O-[3-hydroxymyristoyl] glucosamine N-acyltransferase: lpxD (HUK68_13080).
(4) UDP-2,3-bis(3-hydroxytetradecanoyl)glucosamine <=> Lipid X. UDP-2,3-bis(3-hydroxytetradecanoyl)glucosamine + H2O <=> UMP + Lipid X (R04549, EC 3.6.1.54). Catalysed by UDP-2,3-diacylglucosamine hydrolase: HUK68_06305.
(5) UDP-2,3-bis(3-hydroxytetradecanoyl)glucosamine + Lipid X <=> Lipid A disaccharide. UDP-2,3-bis(3-hydroxytetradecanoyl)glucosamine + Lipid X <=> UDP + Lipid A disaccharide (R04606, EC 2.4.1.182). Catalysed by lipid-A-disaccharide synthase: lpxB (HUK68_13065).
(6) Lipid A disaccharide <=> 2,3,2'3'-Tetrakis(3-hydroxytetradecanoyl)-D-glucosaminyl-1,6-beta-D-glucosamine 1,4'-bisphosphate. ATP + Lipid A disaccharide <=> ADP + 2,3,2'3'-Tetrakis(3-hydroxytetradecanoyl)-D-glucosaminyl-1,6-beta-D-glucosamine 1,4'-bisphosphate (R04657, EC 2.7.1.130). Catalysed by tetraacyldisaccharide 4'-kinase: HUK68_08610.
(7) 2,3,2'3'-Tetrakis(3-hydroxytetradecanoyl)-D-glucosaminyl-1,6-beta-D-glucosamine 1,4'-bisphosphate <=> 3-Deoxy-D-manno-octulosonyl-lipid IV(A). 2,3,2'3'-Tetrakis(3-hydroxytetradecanoyl)-D-glucosaminyl-1,6-beta-D-glucosamine 1,4'-bisphosphate + CMP-3-deoxy-D-manno-octulosonate <=> 3-Deoxy-D-manno-octulosonyl-lipid IV(A) + CMP (R04658, EC 2.4.99.12). Catalysed by 3-deoxy-D-manno-octulosonic-acid transferase: HUK68_09185.
(8) 3-Deoxy-D-manno-octulosonyl-lipid IV(A) <=> KDO2-lipid IVA. 3-Deoxy-D-manno-octulosonyl-lipid IV(A) + CMP-3-deoxy-D-manno-octulosonate <=> KDO2-lipid IVA + CMP (R05074, EC 2.4.99.13). Catalysed by 3-deoxy-D-manno-octulosonic-acid transferase: HUK68_09185.
(9) KDO2-lipid IVA <=> Lauroyl-KDO2-lipid IV(A). Dodecanoyl-[acyl-carrier protein] + KDO2-lipid IVA <=> Lauroyl-KDO2-lipid IV(A) + Acyl-carrier protein (R05146, EC 2.3.1.241). Catalysed by Kdo2-lipid IVA lauroyltransferase/acyltransferase: HUK68_16115.
(10) Lauroyl-KDO2-lipid IV(A) <=> KDO2-lipid A. Reaction R05075. No gene is listed for this step.

Glycolysis (Embden-Meyerhof pathway), glucose => pyruvate (module M00001, partly present)
(1) alpha-D-Glucose <=> alpha-D-Glucose 6-phosphate. Reaction R01786 or R02189 or R09085. No gene is listed for this step.
(2) alpha-D-Glucose 6-phosphate <=> D-Fructose 6-phosphate (R13199, EC 5.3.1.9). Catalysed by glucose-6-phosphate isomerase: pgi (HUK68_16210).
(3) D-Fructose 6-phosphate <=> D-Fructose 1,6-bisphosphate. ATP + D-Fructose 6-phosphate <=> ADP + D-Fructose 1,6-bisphosphate (R00756, EC 2.7.1.11). Catalysed by ATP-dependent phosphofructokinase / diphosphate-dependent phosphofructokinase: HUK68_04810.
(4) D-Fructose 1,6-bisphosphate <=> Glycerone phosphate + D-Glyceraldehyde 3-phosphate. Reaction R01068 (HUK68_00730), as in step 7 of module M00003.
(5) Glycerone phosphate <=> D-Glyceraldehyde 3-phosphate. Reaction R01015 (HUK68_14290), as in step 6 of module M00003.
(6) D-Glyceraldehyde 3-phosphate <=> 3-Phospho-D-glyceroyl phosphate. Reaction R01061 (gap), as in step 5 of module M00003.
(7) 3-Phospho-D-glyceroyl phosphate <=> 3-Phospho-D-glycerate. Reaction R01512 (HUK68_00315), as in step 4 of module M00003.
(8) 3-Phospho-D-glycerate <=> 2-Phospho-D-glycerate. Reaction R01518 (gpmA, HUK68_01730), as in step 3 of module M00003.
(9) 2-Phospho-D-glycerate <=> Phosphoenolpyruvate. Reaction R00658 (eno), as in step 2 of module M00003.
(10) Phosphoenolpyruvate <=> Pyruvate. ATP + Pyruvate <=> ADP + Phosphoenolpyruvate (R00200, EC 2.7.1.40). Catalysed by pyruvate kinase: pyk (HUK68_00725).

Reductive citrate cycle (Arnon-Buchanan cycle) (module M00173, partly present)
(1) Acetyl-CoA <=> Pyruvate. Reaction R01196 or R10866. No gene is listed for this step.
(2) Pyruvate <=> Phosphoenolpyruvate. ATP + Pyruvate + H2O <=> AMP + Phosphoenolpyruvate + Orthophosphate (R00199, EC 2.7.9.2). Catalysed by pyruvate, water dikinase: ppsA (HUK68_13855).
(3) Phosphoenolpyruvate <=> Oxaloacetate. Orthophosphate + Oxaloacetate <=> H2O + Phosphoenolpyruvate + CO2 (R00345, EC 4.1.1.31). Catalysed by phosphoenolpyruvate carboxylase: ppc (HUK68_05540).
(4) Oxaloacetate <=> (S)-Malate. Reaction R00342 (HUK68_05980), as in step 10 of module M00009.
(5) (S)-Malate <=> Fumarate. Reaction R01082 (HUK68_12395, fumC), as in step 9 of module M00009.
(6) Fumarate <=> Succinate. Reaction R02164 (HUK68_05960, HUK68_05955, sdhC, sdhD), as in step 8 of module M00009.
(7) Succinate <=> Succinyl-CoA. Reaction R00405 (HUK68_00515, sucC), as in step 7 of module M00009.
(8) Succinyl-CoA <=> 2-Oxoglutarate. Reaction R01197. No gene is listed for this step.
(9) 2-Oxoglutarate <=> Isocitrate. Reaction R00267 (HUK68_08635, icd), as in step 3 of module M00009.
(10) Isocitrate <=> cis-Aconitate. Reaction R01900 (HUK68_06010, acnA, acnB), as in step 2 of module M00009.
(11) cis-Aconitate <=> Citrate. Reaction R01325 (HUK68_06010, acnA, acnB), as in step 2 of module M00009.
(12) Citrate <=> (3S)-Citryl-CoA. Reaction R01322. No gene is listed for this step.
(13) (3S)-Citryl-CoA <=> Oxaloacetate + Acetyl-CoA. Reaction R00354. No gene is listed for this step.

Pimeloyl-ACP biosynthesis, BioC-BioH pathway, malonyl-ACP => pimeloyl-ACP (module M00572, partly present)
(1) Malonyl-[acyl-carrier protein] <=> Malonyl-[acp] methyl ester. S-Adenosyl-L-methionine + Malonyl-[acyl-carrier protein] <=> S-Adenosyl-L-homocysteine + Malonyl-[acp] methyl ester (R09543, EC 2.1.1.197). Catalysed by malonyl-CoA O-methyltransferase: HUK68_03580.
(2) Malonyl-[acp] methyl ester <=> 3-Ketoglutaryl-[acp] methyl ester. Malonyl-[acp] methyl ester + Malonyl-[acyl-carrier protein] <=> 3-Ketoglutaryl-[acp] methyl ester + CO2 + Acyl-carrier protein (R10115, EC 2.3.1.179, 2.3.1.41). Catalysed by 3-oxoacyl-[acyl-carrier-protein] synthase I: fabB; 3-oxoacyl-[acyl-carrier-protein] synthase II: fabF.
(3) 3-Ketoglutaryl-[acp] methyl ester <=> 3-Hydroxyglutaryl-[acp] methyl ester. 3-Ketoglutaryl-[acp] methyl ester + NADPH + H+ <=> 3-Hydroxyglutaryl-[acp] methyl ester + NADP+ (R10116, EC 1.1.1.100). Catalysed by 3-oxoacyl-[acyl-carrier protein] reductase: HUK68_07750, HUK68_08850, fabG, HUK68_15165, HUK68_20155, HUK68_21905.
(4) 3-Hydroxyglutaryl-[acp] methyl ester <=> Enoylglutaryl-[acp] methyl ester. 3-Hydroxyglutaryl-[acp] methyl ester <=> Enoylglutaryl-[acp] methyl ester + H2O (R10117, EC 4.2.1.59). Catalysed by 3-hydroxyacyl-[acyl-carrier-protein] dehydratase: fabZ.
(5) Enoylglutaryl-[acp] methyl ester <=> Glutaryl-[acp] methyl ester. Enoylglutaryl-[acp] methyl ester + NADPH + H+ <=> Glutaryl-[acp] methyl ester + NADP+ (R10118, EC 1.3.1.10). Catalysed by enoyl-[acyl-carrier protein] reductase I: fabI.
(6) Glutaryl-[acp] methyl ester <=> 3-Ketopimeloyl-[acp] methyl ester. Glutaryl-[acp] methyl ester + Malonyl-[acyl-carrier protein] <=> 3-Ketopimeloyl-[acp] methyl ester + CO2 + Acyl-carrier protein (R10119, EC 2.3.1.179, 2.3.1.41). Catalysed by 3-oxoacyl-[acyl-carrier-protein] synthase I: fabB; 3-oxoacyl-[acyl-carrier-protein] synthase II: fabF.
(7) 3-Ketopimeloyl-[acp] methyl ester <=> 3-Hydroxypimeloyl-[acp] methyl ester. 3-Ketopimeloyl-[acp] methyl ester + NADPH + H+ <=> 3-Hydroxypimeloyl-[acp] methyl ester + NADP+ (R10120, EC 1.1.1.100). Catalysed by 3-oxoacyl-[acyl-carrier protein] reductase: HUK68_07750, HUK68_08850, fabG, HUK68_15165, HUK68_20155, HUK68_21905.
(8) 3-Hydroxypimeloyl-[acp] methyl ester <=> Enoylpimeloyl-[acp] methyl ester. 3-Hydroxypimeloyl-[acp] methyl ester <=> Enoylpimeloyl-[acp] methyl ester + H2O (R10121, EC 4.2.1.59). Catalysed by 3-hydroxyacyl-[acyl-carrier-protein] dehydratase: fabZ.
(9) Enoylpimeloyl-[acp] methyl ester <=> Pimeloyl-[acyl-carrier protein] methyl ester. Enoylpimeloyl-[acp] methyl ester + NADPH + H+ <=> Pimeloyl-[acyl-carrier protein] methyl ester + NADP+ (R10122, EC 1.3.1.10). Catalysed by enoyl-[acyl-carrier protein] reductase I: fabI.
(10) Pimeloyl-[acyl-carrier protein] methyl ester <=> Pimeloyl-[acyl-carrier protein]. Reaction R09725. No gene is listed for this step.

Pentose phosphate pathway (Pentose phosphate cycle) (module M00004, partly present)
(1) beta-D-Glucose 6-phosphate <=> D-Glucono-1,5-lactone 6-phosphate. Reaction R02736 or R10907. No gene is listed for this step.
(2) D-Glucono-1,5-lactone 6-phosphate <=> 6-Phospho-D-gluconate. D-Glucono-1,5-lactone 6-phosphate + H2O <=> 6-Phospho-D-gluconate (R02035, EC 3.1.1.31). Catalysed by 6-phosphogluconolactonase: HUK68_21775.
(3) 6-Phospho-D-gluconate <=> D-Ribulose 5-phosphate. Reaction R01528 or R10221. No gene is listed for this step.
(4) D-Ribulose 5-phosphate <=> D-Xylulose 5-phosphate. Reaction R01529 (rpe), as in step 4 of module M00007.
(5) From the product of step 3: D-Ribulose 5-phosphate <=> D-Ribose 5-phosphate. Reaction R01056 (rpiA), as in step 5 of module M00007.
(6) D-Ribose 5-phosphate + D-Xylulose 5-phosphate <=> Sedoheptulose 7-phosphate + D-Glyceraldehyde 3-phosphate. Reaction R01641 (tkt), as in step 3 of module M00007.
(7) Sedoheptulose 7-phosphate + D-Glyceraldehyde 3-phosphate <=> D-Erythrose 4-phosphate + D-Fructose 6-phosphate. Reaction R08575 (tal), as in step 2 of module M00007.
(8) D-Erythrose 4-phosphate + D-Xylulose 5-phosphate <=> D-Fructose 6-phosphate + D-Glyceraldehyde 3-phosphate. Reaction R01067 (tkt), as in step 1 of module M00007.
(9) D-Fructose 6-phosphate <=> alpha-D-Glucose 6-phosphate. Reaction R13199 (pgi), as in step 2 of module M00001.
(10) alpha-D-Glucose 6-phosphate <=> beta-D-Glucose 6-phosphate (R02739, EC 5.1.3.15, 5.3.1.9). Catalysed by glucose-6-phosphate 1-epimerase: HUK68_15870; glucose-6-phosphate isomerase: pgi.

Methionine biosynthesis, aspartate => homoserine => methionine (module M00017, partly present)
(1) L-Aspartate <=> 4-Phospho-L-aspartate. Reaction R00480 (HUK68_06345), as in step 1 of module M00016.
(2) 4-Phospho-L-aspartate <=> L-Aspartate 4-semialdehyde. Reaction R02291 (asd), as in step 2 of module M00016.
(3) L-Aspartate 4-semialdehyde <=> L-Homoserine. Reaction R01773 (HUK68_14440), as in step 3 of module M00018. Alternatively: Reaction R01775 (HUK68_14440), as in step 3 of module M00018.
(4) L-Homoserine <=> O-Succinyl-L-homoserine. Succinyl-CoA + L-Homoserine <=> CoA + O-Succinyl-L-homoserine (R01777, EC 2.3.1.46). Catalysed by homoserine O-acetyltransferase/O-succinyltransferase: HUK68_00115.
(5) O-Succinyl-L-homoserine <=> L-Cystathionine. Reaction R03260. No gene is listed for this step.
(6) From the product of step 3: L-Homoserine <=> O-Phospho-L-homoserine. Reaction R01771 (HUK68_14880), as in step 4 of module M00018.
(7) O-Phospho-L-homoserine <=> L-Cystathionine. Reaction R13363. No gene is listed for this step.
(8) L-Cystathionine <=> L-Homocysteine. L-Cystathionine + H2O <=> L-Homocysteine + Ammonia + Pyruvate (R01286, EC 4.4.1.13). Catalysed by cysteine-S-conjugate beta-lyase: HUK68_09645, metC (HUK68_17700).
(9) L-Homocysteine <=> L-Methionine. 5-Methyltetrahydrofolate + L-Homocysteine <=> Tetrahydrofolate + L-Methionine (R00946, EC 2.1.1.13). Catalysed by 5-methyltetrahydrofolate--homocysteine methyltransferase: metH (HUK68_18675), HUK68_18745.

C5 isoprenoid biosynthesis, non-mevalonate pathway (module M00096, partly present)
(1) D-Glyceraldehyde 3-phosphate + Pyruvate <=> 1-Deoxy-D-xylulose 5-phosphate. Pyruvate + D-Glyceraldehyde 3-phosphate <=> 1-Deoxy-D-xylulose 5-phosphate + CO2 (R05636, EC 2.2.1.7). Catalysed by 1-deoxy-D-xylulose-5-phosphate synthase: dxs (HUK68_05585).
(2) 1-Deoxy-D-xylulose 5-phosphate <=> 2-C-Methyl-D-erythritol 4-phosphate. 2-C-Methyl-D-erythritol 4-phosphate + NADP+ <=> 1-Deoxy-D-xylulose 5-phosphate + NADPH + H+ (R05688, EC 1.1.1.267). Catalysed by 1-deoxy-D-xylulose-5-phosphate reductoisomerase: HUK68_13100.
(3) 2-C-Methyl-D-erythritol 4-phosphate <=> 4-(Cytidine 5'-diphospho)-2-C-methyl-D-erythritol. 2-C-Methyl-D-erythritol 4-phosphate + CTP <=> 4-(Cytidine 5'-diphospho)-2-C-methyl-D-erythritol + Diphosphate (R05633, EC 2.7.7.60). Catalysed by 2-C-methyl-D-erythritol 4-phosphate cytidylyltransferase: HUK68_12035.
(4) 4-(Cytidine 5'-diphospho)-2-C-methyl-D-erythritol <=> 2-Phospho-4-(cytidine 5'-diphospho)-2-C-methyl-D-erythritol. 4-(Cytidine 5'-diphospho)-2-C-methyl-D-erythritol + ATP <=> 2-Phospho-4-(cytidine 5'-diphospho)-2-C-methyl-D-erythritol + ADP (R05634, EC 2.7.1.148). Catalysed by 4-diphosphocytidyl-2-C-methyl-D-erythritol kinase: ispE (HUK68_15435).
(5) 2-Phospho-4-(cytidine 5'-diphospho)-2-C-methyl-D-erythritol <=> 2-C-Methyl-D-erythritol 2,4-cyclodiphosphate. 2-Phospho-4-(cytidine 5'-diphospho)-2-C-methyl-D-erythritol <=> 2-C-Methyl-D-erythritol 2,4-cyclodiphosphate + CMP (R05637, EC 4.6.1.12). Catalysed by 2-C-methyl-D-erythritol 2,4-cyclodiphosphate synthase: HUK68_12030.
(6) 2-C-Methyl-D-erythritol 2,4-cyclodiphosphate <=> 1-Hydroxy-2-methyl-2-butenyl 4-diphosphate. 2-C-Methyl-D-erythritol 2,4-cyclodiphosphate + 2 Reduced ferredoxin <=> 1-Hydroxy-2-methyl-2-butenyl 4-diphosphate + H2O + 2 Oxidized ferredoxin (R08689, EC 1.17.7.1). Catalysed by (E)-4-hydroxy-3-methylbut-2-enyl-diphosphate synthase: ispG (HUK68_13655). Alternatively: 1-Hydroxy-2-methyl-2-butenyl 4-diphosphate + H2O + Oxidized flavodoxin <=> 2-C-Methyl-D-erythritol 2,4-cyclodiphosphate + Reduced flavodoxin (R10859, EC 1.17.7.3). Catalysed by (E)-4-hydroxy-3-methylbut-2-enyl-diphosphate synthase: ispG.
(7) 1-Hydroxy-2-methyl-2-butenyl 4-diphosphate <=> Isopentenyl diphosphate. 1-Hydroxy-2-methyl-2-butenyl 4-diphosphate + 2 Reduced ferredoxin + 2 H+ <=> Isopentenyl diphosphate + 2 Oxidized ferredoxin + H2O (R05884, EC 1.17.7.4). Catalysed by 4-hydroxy-3-methylbut-2-en-1-yl diphosphate reductase: ispH (HUK68_03875).
(8) Isopentenyl diphosphate <=> Dimethylallyl diphosphate. Reaction R01123. No gene is listed for this step.

Methylcitrate cycle (module M00982, partly present)
(1) Oxaloacetate + Propanoyl-CoA <=> 2-Methylcitrate. Reaction R00931. No gene is listed for this step.
(2) 2-Methylcitrate <=> 2-Methyl-trans-aconitate. Reaction R11263. No gene is listed for this step.
(3) 2-Methyl-trans-aconitate <=> (Z)-But-2-ene-1,2,3-tricarboxylate (R11264, EC 5.3.3.-). Catalysed by 2-methylaconitate isomerase: prpF (HUK68_08020).
(4) (Z)-But-2-ene-1,2,3-tricarboxylate <=> (2S,3R)-3-Hydroxybutane-1,2,3-tricarboxylate. (2S,3R)-3-Hydroxybutane-1,2,3-tricarboxylate <=> (Z)-But-2-ene-1,2,3-tricarboxylate + H2O (R04425, EC 4.2.1.99). Catalysed by aconitate hydratase 2 / 2-methylisocitrate dehydratase: acnB; aconitate hydratase A / 2-methylisocitrate dehydratase: HUK68_06010, acnA.
(5) (2S,3R)-3-Hydroxybutane-1,2,3-tricarboxylate <=> Succinate. (2S,3R)-3-Hydroxybutane-1,2,3-tricarboxylate <=> Pyruvate + Succinate (R00409, EC 4.1.3.30). Catalysed by isocitrate/methylisocitrate lyase: aceA.
(6) Succinate <=> Fumarate. Reaction R02164 (HUK68_05960, HUK68_05955, sdhC, sdhD), as in step 8 of module M00009.
(7) Fumarate <=> (S)-Malate. Reaction R01082 (HUK68_12395, fumC), as in step 9 of module M00009.
(8) (S)-Malate <=> Oxaloacetate. Reaction R00342 (HUK68_05980), as in step 10 of module M00009. Alternatively: Reaction R00361 (mqo), as in step 10 of module M00009.

Formaldehyde assimilation, serine pathway (module M00346, partly present)
(1) Glycine <=> L-Serine. 5,10-Methylenetetrahydrofolate + Glycine + H2O <=> Tetrahydrofolate + L-Serine (R00945, EC 2.1.2.1). Catalysed by glycine hydroxymethyltransferase: HUK68_13200.
(2) L-Serine <=> Hydroxypyruvate. Reaction R00588. No gene is listed for this step.
(3) Hydroxypyruvate <=> D-Glycerate. D-Glycerate + NAD+ <=> Hydroxypyruvate + NADH + H+ (R01388, EC 1.1.1.81). Catalysed by glyoxylate/hydroxypyruvate/2-ketogluconate reductase: HUK68_07590.
(4) D-Glycerate <=> 2-Phospho-D-glycerate. D-Glycerate + ATP <=> 2-Phospho-D-glycerate + ADP (R08572, EC 2.7.1.165). Catalysed by glycerate 2-kinase: HUK68_04930.
(5) 2-Phospho-D-glycerate <=> Phosphoenolpyruvate. Reaction R00658 (eno), as in step 2 of module M00003.
(6) Phosphoenolpyruvate <=> Oxaloacetate. Reaction R00345 (ppc), as in step 3 of module M00173.
(7) Oxaloacetate <=> (S)-Malate. Reaction R00342 (HUK68_05980), as in step 10 of module M00009.
(8) (S)-Malate <=> L-Malyl-CoA. Reaction R01256. No gene is listed for this step.
(9) L-Malyl-CoA <=> Glyoxylate. Reaction R00473. No gene is listed for this step.
(10) Glyoxylate <=> Glycine. Reaction R00588. No gene is listed for this step.

De novo pyrimidine biosynthesis, glutamine (+ PRPP) => UMP (module M00051, partly present)
(1) L-Glutamine <=> Carbamoyl phosphate. 2 ATP + L-Glutamine + HCO3- + H2O <=> 2 ADP + Orthophosphate + L-Glutamate + Carbamoyl phosphate (R00575, EC 6.3.5.5). Catalysed by carbamoyl-phosphate synthase large subunit: carB (HUK68_13045); carbamoyl-phosphate synthase small subunit: carA (HUK68_13050).
(2) Carbamoyl phosphate <=> N-Carbamoyl-L-aspartate. Carbamoyl phosphate + L-Aspartate <=> Orthophosphate + N-Carbamoyl-L-aspartate (R01397, EC 2.1.3.2). Catalysed by aspartate carbamoyltransferase catalytic subunit: HUK68_03280.
(3) N-Carbamoyl-L-aspartate <=> (S)-Dihydroorotate. (S)-Dihydroorotate + H2O <=> N-Carbamoyl-L-aspartate (R01993, EC 3.5.2.3). Catalysed by dihydroorotase: pyrC (HUK68_02155), HUK68_03285.
(4) (S)-Dihydroorotate <=> Orotate. (S)-Dihydroorotate + Quinone <=> Orotate + Hydroquinone (R01868, EC 1.3.5.2). Catalysed by dihydroorotate dehydrogenase: HUK68_09090.
(5) Orotate + 5-Phospho-alpha-D-ribose 1-diphosphate <=> Orotidine 5'-phosphate. Orotidine 5'-phosphate + Diphosphate <=> Orotate + 5-Phospho-alpha-D-ribose 1-diphosphate (R01870, EC 2.4.2.10). Catalysed by orotate phosphoribosyltransferase: HUK68_15120, pyrE (HUK68_18205).
(6) Orotidine 5'-phosphate <=> UMP. Orotidine 5'-phosphate <=> UMP + CO2 (R00965, EC 4.1.1.23). Catalysed by orotidine-5'-phosphate decarboxylase: pyrF (HUK68_00310).

Leucine degradation, leucine => acetoacetate + acetyl-CoA (module M00036, partly present)
(1) L-Leucine <=> 4-Methyl-2-oxopentanoate. L-Leucine + 2-Oxoglutarate <=> 4-Methyl-2-oxopentanoate + L-Glutamate (R01090, EC 2.6.1.42). Catalysed by branched-chain amino acid aminotransferase: HUK68_18340.
(2) 4-Methyl-2-oxopentanoate + Enzyme N6-(lipoyl)lysine => [Dihydrolipoyllysine-residue (2-methylpropanoyl)transferase] S-(3-methylbutanoyl)dihydrolipoyllysine. Reaction R07601 then R07602. No gene is listed for this step.
(3) [Dihydrolipoyllysine-residue (2-methylpropanoyl)transferase] S-(3-methylbutanoyl)dihydrolipoyllysine <=> 3-Methylbutanoyl-CoA + Enzyme N6-(dihydrolipoyl)lysine. Reaction R04097. No gene is listed for this step.
(4) Enzyme N6-(dihydrolipoyl)lysine <=> Enzyme N6-(lipoyl)lysine. Reaction R07618 (lpdA, HUK68_08805), as in step 6 of module M00009.
(5) From the product of step 3: 3-Methylbutanoyl-CoA <=> 3-Methylcrotonyl-CoA. 3-Methylbutanoyl-CoA + FAD <=> 3-Methylcrotonyl-CoA + FADH2 (R04095, EC 1.3.8.4, 1.3.8.7). Catalysed by acyl-CoA dehydrogenase: HUK68_07100, HUK68_08080, HUK68_09050, HUK68_20610, HUK68_20795; isovaleryl-CoA dehydrogenase: HUK68_16995.
(6) 3-Methylcrotonyl-CoA <=> 3-Methylglutaconyl-CoA. ATP + 3-Methylcrotonyl-CoA + HCO3- <=> ADP + Orthophosphate + 3-Methylglutaconyl-CoA (R04138, EC 6.4.1.4). Catalysed by 3-methylcrotonyl-CoA carboxylase alpha subunit: HUK68_16920; 3-methylcrotonyl-CoA carboxylase beta subunit: HUK68_16930.
(7) 3-Methylglutaconyl-CoA <=> (S)-3-Hydroxy-3-methylglutaryl-CoA. (S)-3-Hydroxy-3-methylglutaryl-CoA <=> 3-Methylglutaconyl-CoA + H2O (R02085, EC 4.2.1.18). Catalysed by methylglutaconyl-CoA hydratase: HUK68_16925, HUK68_20615.
(8) (S)-3-Hydroxy-3-methylglutaryl-CoA <=> Acetoacetate. (S)-3-Hydroxy-3-methylglutaryl-CoA <=> Acetyl-CoA + Acetoacetate (R01360, EC 4.1.3.4). Catalysed by hydroxymethylglutaryl-CoA lyase: HUK68_01610, HUK68_07385, HUK68_13835, HUK68_16910, HUK68_21135.

NAD biosynthesis, aspartate => quinolinate => NAD (module M00115, partly present)
(1) L-Aspartate <=> Iminoaspartate. L-Aspartate + NAD+ <=> Iminoaspartate + NADH + H+ (R07410, EC 1.4.1.21). Catalysed by aspartate dehydrogenase: HUK68_13265. Alternatively: L-Aspartate + NADP+ <=> Iminoaspartate + NADPH + H+ (R07407, EC 1.4.1.21). Catalysed by aspartate dehydrogenase: HUK68_13265.
(2) Iminoaspartate <=> Quinolinate. Quinolinate + 2 H2O + Orthophosphate <=> Iminoaspartate + Glycerone phosphate (R04292, EC 2.5.1.72). Catalysed by quinolinate synthase: nadA (HUK68_03765).
(3) Quinolinate <=> Nicotinate D-ribonucleotide. Nicotinate D-ribonucleotide + Diphosphate + CO2 <=> Quinolinate + 5-Phospho-alpha-D-ribose 1-diphosphate (R03348, EC 2.4.2.19). Catalysed by nicotinate-nucleotide pyrophosphorylase (carboxylating): HUK68_03760.
(4) Nicotinate D-ribonucleotide <=> Deamino-NAD+. ATP + Nicotinate D-ribonucleotide <=> Diphosphate + Deamino-NAD+ (R03005, EC 2.7.7.1). Catalysed by bifunctional NMN adenylyltransferase/nudix hydrolase: HUK68_16145.
(5) Deamino-NAD+ <=> NAD+. ATP + Deamino-NAD+ + L-Glutamine + H2O <=> AMP + Diphosphate + NAD+ + L-Glutamate (R00257, EC 6.3.5.1). Catalysed by NAD+ synthase (glutamine-hydrolysing): HUK68_12790, HUK68_16140.

NAD biosynthesis, tryptophan => quinolinate => NAD (module M00912, partly present)
(1) L-Tryptophan <=> L-Formylkynurenine. L-Tryptophan + Oxygen <=> L-Formylkynurenine (R00678, EC 1.13.11.11). Catalysed by tryptophan 2,3-dioxygenase: kynA (HUK68_05095).
(2) L-Formylkynurenine <=> L-Kynurenine. L-Formylkynurenine + H2O <=> Formate + L-Kynurenine (R01959, EC 3.5.1.9). Catalysed by arylformamidase: kynB (HUK68_05110).
(3) L-Kynurenine <=> 3-Hydroxy-L-kynurenine. Reaction R01960. No gene is listed for this step.
(4) 3-Hydroxy-L-kynurenine <=> 3-Hydroxyanthranilate. 3-Hydroxy-L-kynurenine + H2O <=> 3-Hydroxyanthranilate + L-Alanine (R02668, EC 3.7.1.3). Catalysed by kynureninase: kynU (HUK68_05105).
(5) 3-Hydroxyanthranilate <=> 2-Amino-3-carboxymuconate semialdehyde. Reaction R02665. No gene is listed for this step.
(6) 2-Amino-3-carboxymuconate semialdehyde <=> Quinolinate. Quinolinate + H2O <=> 2-Amino-3-carboxymuconate semialdehyde (R04293). Non-enzymatic.
(7) Quinolinate <=> Nicotinate D-ribonucleotide. Reaction R03348 (HUK68_03760), as in step 3 of module M00115.
(8) Nicotinate D-ribonucleotide <=> Deamino-NAD+. Reaction R03005 (HUK68_16145), as in step 4 of module M00115.
(9) Deamino-NAD+ <=> NAD+. Reaction R00257 (HUK68_12790, HUK68_16140), as in step 5 of module M00115.

Thiamine biosynthesis, prokaryotes, AIR (+ DXP/glycine) => TMP/TPP (module M00895, partly present)
(1) Sulfur-carrier protein <=> Adenylyl-[sulfur-carrier protein]. Reaction R07459. No gene is listed for this step.
(2) Adenylyl-[sulfur-carrier protein] <=> Thiocarboxy-[sulfur-carrier protein]. Reaction R07461. No gene is listed for this step.
(3) New starting compound: Glycine <=> Iminoglycine. Glycine + Oxygen <=> Iminoglycine + Hydrogen peroxide (R07463, EC 1.4.3.19). Catalysed by glycine oxidase: thiO (HUK68_08115).
(4) 1-Deoxy-D-xylulose 5-phosphate + Iminoglycine + Thiocarboxy-[sulfur-carrier protein] <=> 2-[(2R,5Z)-2-Carboxy-4-methylthiazol-5(2H)-ylidene]ethyl phosphate. 1-Deoxy-D-xylulose 5-phosphate + Iminoglycine + Thiocarboxy-[sulfur-carrier protein] <=> 2-[(2R,5Z)-2-Carboxy-4-methylthiazol-5(2H)-ylidene]ethyl phosphate + Sulfur-carrier protein + 2 H2O (R10247, EC 2.8.1.10). Catalysed by thiazole synthase: HUK68_08105.
(5) 2-[(2R,5Z)-2-Carboxy-4-methylthiazol-5(2H)-ylidene]ethyl phosphate <=> 2-(2-Carboxy-4-methylthiazol-5-yl)ethyl phosphate. Reaction R09977. No gene is listed for this step.
(6) New starting compound: Aminoimidazole ribotide <=> 4-Amino-2-methyl-5-(phosphooxymethyl)pyrimidine. Aminoimidazole ribotide + S-Adenosyl-L-methionine <=> 4-Amino-2-methyl-5-(phosphooxymethyl)pyrimidine + 5'-Deoxyadenosine + L-Methionine + Formate + CO (R03472, EC 4.1.99.17). Catalysed by phosphomethylpyrimidine synthase: thiC (HUK68_05735).
(7) 4-Amino-2-methyl-5-(phosphooxymethyl)pyrimidine <=> 4-Amino-5-hydroxymethyl-2-methylpyrimidine diphosphate. ATP + 4-Amino-2-methyl-5-(phosphooxymethyl)pyrimidine <=> ADP + 4-Amino-5-hydroxymethyl-2-methylpyrimidine diphosphate (R04509, EC 2.7.4.7). Catalysed by hydroxymethylpyrimidine/phosphomethylpyrimidine kinase: HUK68_03225, thiD (HUK68_08135).
